2775506928_genes (wtscott31/megasphaera-mjr8396c-gem): poly(ribitol phosphate) wall teichoic acid biosynthesis II (S. aureus)
Organism: an organism or community that the file does not name
5 reactions and 6 genes.

reaction | equation | compartment | EC | gene rule | PMID
rxn00062_c0: ATP phosphohydrolase (protein-secreting) | H2O + ATP -> Phosphate + H+ + ADP | cytosol | 7.1.2.2 | 2776382210 or 2776381581 or 2776382163 or 2776383005 | -
rxn00292_c0: UDP-N-acetyl-D-glucosamine 2-epimerase | H2O + UDP-N-acetylglucosamine -> UDP + N-Acetyl-D-mannosamine | cytosol | 5.1.3.14 | - | -
rxn00297_c0: UDP-N-acetyl-D-glucosamine 2-epimerase | UDP-N-acetylglucosamine <-> UDP-N-acetyl-D-mannosamine | cytosol | 5.1.3.14 | 2776382203 | -
rxn01953_c0: N-acetyl-D-mannosamine N-acetylmannosaminohydrolase | H2O + UDP-N-acetyl-D-mannosamine -> UDP + N-Acetyl-D-mannosamine | cytosol | 5.1.3.14 | 2776382203 | -
rxn08040_c0: UDP-N-acetyl-D-glucosamine:undecaprenyl-phosphate N-acetyl-D-glucosamine phosphotransferase | UDP-N-acetylglucosamine + Undecaprenylphosphate <-> UMP + Undecaprenyl diphospho N-acetyl-glucosamine | cytosol | 2.7.8.33 | 2776382202 | -

Genes: 2776382210, 2776381581, 2776382163, 2776383005, 2776382203, 2776382202